Path2Models BMID000000140279: Reactions with no subsystem (part 8 of 8)
Organism: Mycobacterium bovis BCG str. Mexico
946 reactions and 635 genes.

- alpha,alpha'-trehalose 6-mycolate + phosphate <-> 6-O-mycolyl-trehalose-6-phosphate + H2O in the intracellular. MNXR24432_i (EC 3.1.3.12), encoded by MetaCyc_GJXR_2029_MONOMER or MetaCyc_GJXR_3485_MONOMER.